AGORA2 Salmonella enterica subsp enterica serovar Agona str 06 O 05: genome-scale metabolic model of Salmonella enterica subsp enterica serovar Agona str 06 O 05 (version 2.01)
AGORA2 reconstructs the metabolism of human-associated microbes: drafts from KBase/ModelSEED refined with the DEMETER pipeline (Heinken et al. 2023, PMID 36658342).

The model has 2351 reactions, 2132 metabolites and 1437 genes. Metabolites by compartment: cytosol 1716, extracellular space 208, periplasm 208.

Subsystems (reactions, genes):
- Transport, periplasmatic: 434, 0
- Exchange/demand reaction: 226, 115
- Glycerophospholipid metabolism: 206, 68
- Fatty acid synthesis: 131, 11
- Nucleotide interconversion: 84, 68
- Xenobiotics metabolism: 45, 42
- Arginine and proline metabolism: 44, 67
- Cell wall biosynthesis: 38, 40
- Glycolysis/gluconeogenesis: 37, 63
- Vitamin B12 metabolism: 36, 30
- Valine, leucine, and isoleucine metabolism: 35, 39
- Pyruvate metabolism: 33, 64
- Reactions with no subsystem: 32, 22
- Pentose phosphate pathway: 30, 54
- Lipopolysaccharide biosynthesis: 30, 32
- Methionine and cysteine metabolism: 29, 37
- Fructose and mannose metabolism: 29, 59
- Pentose and glucuronate interconversions: 28, 52
- Folate metabolism: 28, 29
- Ubiquinone and other terpenoid-quinone biosynthesis: 24, 18
- Starch and sucrose metabolism: 24, 27
- Citric acid cycle: 23, 40
- Pyrimidine synthesis: 23, 21
- Lysine metabolism: 22, 24
- Flavonoid, isoflavonoid, and polyphenol metabolism: 22, 21
- Fatty acid oxidation: 21, 19
- Tyrosine metabolism: 20, 29
- Aminosugar metabolism: 20, 29
- Glycine, serine, alanine, and threonine metabolism: 20, 35
- NAD metabolism: 20, 30
- Biotin metabolism: 19, 13
- Histidine metabolism: 19, 28
- Terpenoid backbone biosynthesis: 19, 18
- Phenylalanine metabolism: 19, 29
- Miscellaneous: 18, 29
- Peptide metabolism: 18, 9
- Inositol phosphate metabolism: 17, 21
- Purine catabolism: 17, 23
- Propanoate metabolism: 16, 35
- Pyrimidine catabolism: 16, 22
- Tryptophan metabolism: 16, 26
- Vitamin B6 metabolism: 15, 22
- Vitamin B2 metabolism: 15, 18
- Thiamine metabolism: 15, 23
- CoA synthesis: 13, 12
- Glyoxylate and dicarboxylate metabolism: 13, 37
- Glutathione metabolism: 13, 24
- Purine synthesis: 13, 13
- Glutamate metabolism: 12, 18
- Sulfur metabolism: 12, 20
- Alanine and aspartate metabolism: 12, 18
- Drug metabolism: 11, 2
- Sphingolipid metabolism: 10, 7
- Galactose metabolism: 10, 21
- Ascorbate and aldarate metabolism: 9, 16
- Butanoate metabolism: 9, 10
- Aminobenzoate degradation: 9, 11
- Urea cycle: 9, 21
- Heme synthesis: 9, 11
- Beta-alanine metabolism: 8, 18
- N-glycan degradation: 8, 9
- Others: 7, 10
- Plant polysaccharide degradation: 6, 4
- Nucleotide sugar metabolism: 6, 14
- Unassigned: 6, 14
- Methane metabolism: 5, 6
- Cholesterol metabolism: 5, 6
- O-glycan degradation: 5, 4
- Nucleotide salvage pathway: 4, 6
- Phenylpropanoid biosynthesis: 4, 2
- Steroid metabolism: 4, 6
- Squalene and cholesterol synthesis: 4, 7
- Geraniol degradation: 4, 9
- Nitrogen metabolism: 4, 4
- Vitamin A metabolism: 4, 8
- Zeatin biosynthesis: 3, 3
- Fluorobenzoate degradation: 3, 1
- Nicotine degradation: 3, 4
- Tetrahydrobiopterin metabolism: 3, 2
- Primary amine metabolism: 3, 3
- Bile acid metabolism: 3, 2
- Fatty acid biosynthesis: 3, 2
- Taurine and hypotaurine metabolism: 3, 7
- Selenoamino acid metabolism: 3, 4
- ROS detoxification: 3, 9
- Toluene degradation: 2, 3
- Atrazine degradation: 2, 2
- Benzoate degradation: 2, 3
- Oxidative phosphorylation: 2, 4
- Biosynthesis of siderophore group nonribosomal peptides: 2, 3
- tRNA Charging: 2, 3
- Xylene degradation: 2, 2
- Histone phosphorylation: 2, 5
- Limonene and pinene degradation: 2, 3
- Naphthalene degradation: 2, 2
- CoA catabolism: 2, 3
- Isoquinoline alkaloid biosynthesis: 2, 2
- Carbon fixation pathways in prokaryotes: 1, 4
- alpha-Linolenic acid metabolism: 1, 1
- Glycine, serine and threonine metabolism: 1, 1
- Phosphonate and phosphinate metabolism: 1, 1
- Transport, extracellular: 1, 0
- C5-branched dibasic acid metabolism: 1, 2
- Inorganic ion metabolism: 1, 1
- Arachidonic acid metabolism: 1, 2
- D-Arginine and D-ornithine metabolism: 1, 2
- Oxalate metabolism: 1, 2
- Cyanoamino acid metabolism: 1, 3
- Aminophosphonate metabolism: 1, 2
- Lipoate metabolism: 1, 2
- Phosphatidylinositol phosphate metabolism: 1, 1
- Carbon fixation in photosynthetic organisms: 1, 1
- Bile acid synthesis: 1, 5